Pentose phosphate pathway in Enterococcus faecalis T3
Subsystem of AGORA2 Enterococcus faecalis T3, a genome-scale metabolic model of Enterococcus faecalis T3, version 2.01. It holds 23 reactions and 29 genes.

reaction | equation | compartment | EC | gene rule | PMID
5DGLCNR: 5-dehydro-D-gluconate reductase | 5-Dehydro-D-gluconate + H+ + NADPH ⇌ D-gluconate + NADP+ | cytosol | 1.1.1.69 | WP_002355302.1 | -
GNK: gluconokinase | ATP + D-gluconate → 6-Phospho-D-gluconate + ADP + H+ | cytosol | 2.7.1.12 | EFCG_RS05830 or EFCG_RS05830 | -
EDD: 6-phosphogluconate dehydratase | 6-Phospho-D-gluconate → 2-Dehydro-3-deoxy-D-gluconate 6-phosphate + H2O | cytosol | 4.2.1.12 | - | -
EDA: 2-dehydro-3-deoxy-phosphogluconate aldolase | 2-Dehydro-3-deoxy-D-gluconate 6-phosphate → Glyceraldehyde 3-phosphate + Pyruvate | cytosol | 4.1.2.14 | - | -
DRPAr: 2-Deoxy-D-ribose-5-phosphate acetaldehyde-lyase | 2-deoxy-D-ribose 5-phosphate(2-) ⇌ Acetaldehyde + Glyceraldehyde 3-phosphate | cytosol | 4.1.2.4 | EFCG_RS11085 | -
TALA: Transaldolase | Glyceraldehyde 3-phosphate + Sedoheptulose 7-phosphate ⇌ D-Erythrose 4-phosphate + D-Fructose 6-phosphate | cytosol | 2.2.1.2 | 565638.4.915_41.peg | -
FBA3: Sedoheptulose 1,7-bisphosphate D-glyceraldehyde-3-phosphate-lyase | Sedoheptulose 1,7-bisphosphate ⇌ Dihydroxyacetone phosphate + D-Erythrose 4-phosphate | cytosol | 4.1.2.13 | EFCG_RS12125 | -
TKT2: Transketolase | D-Erythrose 4-phosphate + D-xylulose 5-phosphate(2-) ⇌ D-Fructose 6-phosphate + Glyceraldehyde 3-phosphate | cytosol | 2.2.1.1 | - | -
GND: Phosphogluconate Dehydrogenase | 6-Phospho-D-gluconate + NADP+ → CO2 + NADPH + D-ribulose 5-phosphate(2-) | cytosol | 1.1.1.351, 1.1.1.44 | 565638.4.128_18.peg or 565638.4.382_18.peg | -
RPE: Ribulose 5-Phosphate 3-Epimerase | D-ribulose 5-phosphate(2-) ⇌ D-xylulose 5-phosphate(2-) | cytosol | 5.1.3.1 | (WP_002354925.1 or EFCG_RS06350) or (EFCG_RS16240 or WP_002362116.1) | -
RPI: Ribose-5-Phosphate Isomerase | alpha-D-Ribose 5-phosphate ⇌ D-ribulose 5-phosphate(2-) | cytosol | 5.3.1.6 | 565638.4.1082_39.peg | -
DRBK: Deoxyribokinase | ATP + 2-deoxy-D-ribose → 2-deoxy-D-ribose 5-phosphate(2-) + ADP + H+ | cytosol | 2.7.1.15 | EFCG_RS07085 or WP_002361101.1 | -
r0570: 2-Deoxy-D-Ribose 1-Phosphate 1, 5-Phosphomutase Ec:5.4.2.7 | 2-Deoxy-D-ribose 1-phosphate ⇌ 2-deoxy-D-ribose 5-phosphate(2-) | cytosol | 5.4.2.7 | WP_002356179.1 or EFCG_RS11125 | -
G6PBDH: beta-D-Glucose-6-phosphateNADP+ 1-oxoreductase | beta-D-glucose 6-phosphate + NADP+ ⇌ 6-phospho-D-glucono-1,5-lactone + H+ + NADPH | cytosol | 1.1.1.49 | 565638.4.861_46.peg | -
PGL: 6-Phosphogluconolactonase | 6-phospho-D-glucono-1,5-lactone + H2O → 6-Phospho-D-gluconate + H+ | cytosol | 3.1.1.31 | 565638.4.2233_32.peg | -
G6PDH2: glucose 6-phosphate dehydrogenase | D-Glucose 6-phosphate + NADP+ → 6-phospho-D-glucono-1,5-lactone + H+ + NADPH | cytosol | - | 565638.4.861_46.peg | -
GLCDe: Glucose dehydrogenase (ubiquinone-8 as acceptor) | D-glucose [extracellular space] + H2O [extracellular space] + Ubiquinone-8 [cytosol] → D-gluconate [extracellular space] + H+ [extracellular space] + Ubiquinol-8 [cytosol] | several | - | - | -
HMR_9800: ATP:Sedoheptulose 1-Phosphotransferase | Sedoheptulose + ATP ⇌ Sedoheptulose 1-phosphate + ADP + H+ | cytosol | 2.7.1.3 | EFCG_RS11055 | -
PFK_3: ATPSedoheptulose 7-phosphate 1-phosphotransferase | ATP + Sedoheptulose 7-phosphate → ADP + H+ + Sedoheptulose 1,7-bisphosphate | cytosol | 2.7.1.11 | EFCG_RS08750 | -
PPM: Phosphopentomutase | alpha-D-Ribose 1-phosphate ⇌ alpha-D-Ribose 5-phosphate | cytosol | 5.4.2.-, 5.4.2.2, 5.4.2.7 | (WP_002356179.1 or EFCG_RS11125) or (WP_002355844.1 or EFCG_RS09750 or EFCG_RS06170 or WP_002360985.1) | -
PRPPS: Phosphoribosylpyrophosphate Synthetase | ATP + alpha-D-Ribose 5-phosphate ⇌ AMP + H+ + 5-Phospho-alpha-D-ribose 1-diphosphate | cytosol | 2.7.6.1 | WP_002381060.1 or EFCG_RS15965 or EFCG_RS06165 | -
RBK: Ribokinase | ATP + D-ribose → ADP + H+ + alpha-D-Ribose 5-phosphate | cytosol | 2.7.1.15 | EFCG_RS07085 or WP_002361101.1 | -
RBK_D: D-Ribulokinase | ATP + D-ribulose → ADP + H+ + D-ribulose 5-phosphate(2-) | cytosol | 2.7.1.47 | EFCG_RS18265 or WP_002362338.1 | -